Inositol phosphate metabolism - Vibrio cholerae O1 2010EL-1786
KEGG pathway vce00562
Organism: Vibrio cholerae O1 2010EL-1786 (Prokaryotes > Bacteria > other Gammaproteobacteria > Vibrio)
Genes are placed on KEGG's reference pathway by orthology. The organism may not use every step.
Class: Metabolism > Carbohydrate metabolism

Reactions
* 1D-myo-Inositol 3-phosphate => myo-Inositol. 1D-myo-Inositol 3-phosphate + H2O <=> myo-Inositol + Orthophosphate (R01187, EC 3.1.3.25). Catalysed by myo-inositol-1(or 4)-monophosphatase: Vch1786_I0251.
* Inositol 1-phosphate => myo-Inositol. Inositol 1-phosphate + H2O <=> myo-Inositol + Orthophosphate (R01185, EC 3.1.3.25). Catalysed by myo-inositol-1(or 4)-monophosphatase: Vch1786_I0251.
* Glycerone phosphate => D-Glyceraldehyde 3-phosphate. D-Glyceraldehyde 3-phosphate <=> Glycerone phosphate (R01015, EC 5.3.1.1). Catalysed by triosephosphate isomerase (TIM): tpiA (Vch1786_I2163).
* myo-Inositol 4-phosphate => myo-Inositol. myo-Inositol 4-phosphate + H2O <=> myo-Inositol + Orthophosphate (R01186, EC 3.1.3.25). Catalysed by myo-inositol-1(or 4)-monophosphatase: Vch1786_I0251.

Compounds on the reference map, across all species
Acetyl-CoA; D-Glucose 6-phosphate; Glycerone phosphate; D-Glyceraldehyde 3-phosphate; myo-Inositol; D-Glucuronate; 3-Oxopropanoate; D-Tagaturonate; 1,2-Diacyl-sn-glycerol; 2,4,6/3,5-Pentahydroxycyclohexanone; Inositol 1-phosphate; 1-Phosphatidyl-D-myo-inositol; Phytic acid; 1D-myo-Inositol 1,4-bisphosphate; 1D-myo-Inositol 1,3,4-trisphosphate; D-myo-Inositol 1,4,5-trisphosphate; 1D-myo-Inositol 1,3,4,5-tetrakisphosphate; 1-Phosphatidyl-1D-myo-inositol 4-phosphate; 1D-myo-Inositol 1,3,4,5,6-pentakisphosphate; myo-Inositol 4-phosphate; D-Bornesitol; L-Bornesitol; 1D-myo-Inositol 3-phosphate; D-myo-Inositol 1,3-bisphosphate; D-myo-Inositol 3,4-bisphosphate; 3D-3,5/4-Trihydroxycyclohexane-1,2-dione; 1D-myo-Inositol 1,3,4,6-tetrakisphosphate; 1D-myo-Inositol 3,4,5,6-tetrakisphosphate; 1-Phosphatidyl-1D-myo-inositol 3-phosphate; D-myo-Inositol 1,2,4,5,6-pentakisphosphate; Inositol 1,2,3,5,6-pentakisphosphate; 1-Phosphatidyl-D-myo-inositol 4,5-bisphosphate; Phosphatidylinositol-3,4,5-trisphosphate; scyllo-Inositol; 2-Deoxy-5-keto-D-gluconic acid; 2-Deoxy-5-keto-D-gluconic acid 6-phosphate; 1-Phosphatidyl-1D-myo-inositol 3,4-bisphosphate; 1D-myo-Inositol 1,4,5,6-tetrakisphosphate; 1-Phosphatidyl-1D-myo-inositol 3,5-bisphosphate; 1-Phosphatidyl-1D-myo-inositol 5-phosphate; 5-Deoxy-D-glucuronate; CDP-1L-myo-inositol; Bis(1L-myo-inositol)-3,1'-phosphate 1-phosphate; 1D-chiro-Inositol; 1-Keto-D-chiro-inositol; 3-Dehydro-scyllo-inosose; 5-Dehydro-L-gluconate

Related pathways
* Glycolysis / Gluconeogenesis; Citrate cycle (TCA cycle); Pentose and glucuronate interconversions; Glycerophospholipid metabolism
